Parabacteroides_distasonis (ChildrenGutMicrobialGEMs): Riboflavin metabolism
Organism: Parabacteroides distasonis
9 reactions.

1. 5-amino-6-(5-phosphoribitylamino)uracil:NADP+ 1'-oxidoreductase (rxn02474), EC 1.1.1.193
   NADP + 5-Amino-6--5-phosphoribitylaminouracil ⇌ H+ + NADPH + 5-Amino-6--5-phosphoribosylaminouracil  (cytosol)
   KEGG R03458

2. GTP 7,8-8,9-dihydrolase (pyrophosphate-forming) (rxn00300), EC 3.5.4.25
   3 H2O + GTP → PPi + H+ + Formate + 2,5-Diamino-6-(5'-phosphoribosylamino)-4-pyrimidineone  (cytosol)
   KEGG R00425

3. 2,5-Diamino-6-hydroxy-4-(5-phosphoribosylamino)-pyrimidine (rxn02475), EC 3.5.4.26
   H+ + H2O + 2,5-Diamino-6-(5'-phosphoribosylamino)-4-pyrimidineone → NH3 + 5-Amino-6--5-phosphoribosylaminouracil  (cytosol)
   KEGG R03459

4. 3,4-Dihydroxy-2-butanone 4-phosphate synthase (rxn05040), EC 4.1.99.12
   D-Ribulose5-phosphate → H+ + Formate + 3-4-dihydroxy-2-butanone4-phosphate  (cytosol)
   KEGG R07281

5. 6,7-Dimethyl-8-(1-D-ribityl)lumazine:6,7-dimethyl-8-(1-D-ribityl) (rxn03080), EC 2.5.1.78
   4--1-D-Ribitylamino-5-aminouracil + 3-4-dihydroxy-2-butanone4-phosphate ⇌ H+ + 2 H2O + Phosphate + 6-7-Dimethyl-8--1-D-ribityllumazine  (cytosol)
   KEGG R04457

6. 6,7-Dimethyl-8-(1-D-ribityl)lumazine:6,7-dimethyl-8-(1-D-ribityl) (rxn00048), EC 2.5.1.9
   2 6-7-Dimethyl-8--1-D-ribityllumazine → 4--1-D-Ribitylamino-5-aminouracil + Riboflavin  (cytosol)
   KEGG R00066

7. ATP:riboflavin 5'-phosphotransferase (rxn00392), EC 2.7.1.26
   ATP + Riboflavin ⇌ ADP + FMN  (cytosol)
   KEGG R00549

8. ATP:FMN adenylyltransferase (rxn00122), EC 2.7.7.2
   ATP + FMN → PPi + FAD  (cytosol)
   KEGG R00161

9. pyrimidine phosphatase (rxn05039), EC 3.1.3.-
   H2O + 5-Amino-6--5-phosphoribitylaminouracil → H+ + Phosphate + 4--1-D-Ribitylamino-5-aminouracil  (cytosol)
   Genes: unknown gene
   KEGG R07280